One subsystem of akk_GCF_018847015.1 (Zhangjyfree/fast-mic-manuscript), a genome-scale metabolic model of an organism or community that the file does not name: 113 reactions and 9 genes.

- ATP + CoA + Butyrate -> PPi + H+ + AMP + Butyryl-CoA in the cytosol. Butanoate:CoA ligase (AMP-forming) (EC 6.2.1.2, 6.2.1.3), no gene assigned.
- ATP + CoA + Palmitate -> PPi + H+ + AMP + Palmitoyl-CoA in the cytosol. Palmitate:CoA ligase (AMP-forming) (EC 6.2.1.2, 6.2.1.3), no gene assigned.
- ATP + CoA + fa1 -> PPi + AMP + fa1coa in the cytosol. FACOAL140(ISO) (EC 6.2.1.2, 6.2.1.3), no gene assigned.
- ATP + CoA + fa4 -> PPi + AMP + fa4coa in the cytosol. FACOAL150(anteiso) (EC 6.2.1.2, 6.2.1.3), no gene assigned.
- ATP + CoA + fa3 -> PPi + AMP + fa3coa in the cytosol. FACOAL150(ISO) (EC 6.2.1.2, 6.2.1.3), no gene assigned.
- ATP + CoA + fa6 -> PPi + AMP + fa6coa in the cytosol. FACOAL160(ISO) (EC 6.2.1.2, 6.2.1.3), no gene assigned.
- ATP + CoA + fa12 -> PPi + AMP + fa12coa in the cytosol. FACOAL170(anteiso) (EC 6.2.1.2, 6.2.1.3), no gene assigned.
- ATP + CoA + fa11 -> PPi + AMP + fa11coa in the cytosol. FACOAL170(ISO) (EC 6.2.1.2, 6.2.1.3), no gene assigned.
- (R)-3-Hydroxybutanoyl-[acyl-carrier protein] -> H2O + But-2-enoyl-[acyl-carrier protein] in the cytosol. (3R)-3-Hydroxybutanoyl-[acyl-carrier-protein] hydro-lyase (EC 4.2.1.59), encoded by NZ_CP072018_1_2299.
- H+ + NADPH + But-2-enoyl-[acyl-carrier protein] -> NADP + Butyryl-ACP in the cytosol. Butyryl-[acyl-carrier protein]:malonyl-CoA C-acyltransferase(decarboxylating, oxoacyl- and enoyl-reducing and thioester-hydrolysing) (EC 1.3.1.10, 1.3.1.104, 1.3.1.39), encoded by NZ_CP072018_1_101.
- H+ + Butyryl-ACP + Malonyl-acyl-carrierprotein- -> CO2 + 3-Oxohexanoyl-[acp] + ACP in the cytosol. butyryl-[acyl-carrier protein]:malonyl-[acyl-carrier-protein] C-acyltransferase (decarboxylating) (EC 2.3.1.179, 2.3.1.41), encoded by NZ_CP072018_1_254 or NZ_CP072018_1_424 or NZ_CP072018_1_751.
- NADP + D-3-Hydroxyhexanoyl-[acp] <-> H+ + NADPH + 3-Oxohexanoyl-[acp] in the cytosol. (3R)-3-Hydroxyhexanoyl-[acyl-carrier-protein]:NADP+ oxidoreductase (EC 2.3.1.85, 2.3.1.86), encoded by NZ_CP072018_1_1170 or NZ_CP072018_1_254 or NZ_CP072018_1_751.
- (R)-3-Hydroxyacyl-[acyl-carrier protein] <-> H2O + But-2-enoyl-[acyl-carrier protein] in the cytosol. 3-hydroxyacyl-[acyl-carrier-protein] dehydratase (n-C4:0) (EC 4.2.1.59), encoded by NZ_CP072018_1_2299.
- D-3-Hydroxyhexanoyl-[acp] <-> H2O + (2E)-Hexenoyl-[acp] in the cytosol. (3R)-3-Hydroxybutanoyl-[acyl-carrier-protein] hydro-lyase (EC 2.3.1.85, 2.3.1.86), encoded by NZ_CP072018_1_2299 or NZ_CP072018_1_254 or NZ_CP072018_1_751.
- H+ + NADPH + (2E)-Hexenoyl-[acp] -> NADP + Hexanoyl-ACP in the cytosol. Hexanoyl-[acyl-carrier protein]:oxoacyl- and enoyl-reducing and thioester-hydrolysing) (EC 2.3.1.85, 2.3.1.86), encoded by NZ_CP072018_1_101 or NZ_CP072018_1_254 or NZ_CP072018_1_751.
- H+ + Hexanoyl-ACP + Malonyl-acyl-carrierprotein- -> CO2 + 3-oxooctanoyl-acp + ACP in the cytosol. hexanoyl-[acyl-carrier protein]:malonyl-[acyl-carrier-protein] C-acyltransferase (decarboxylating) (EC 2.3.1.179, 2.3.1.41), encoded by NZ_CP072018_1_254 or NZ_CP072018_1_424 or NZ_CP072018_1_751.
- NADP + (R)-3-Hydroxyoctanoyl-[acyl-carrier protein] <-> H+ + NADPH + 3-oxooctanoyl-acp in the cytosol. (3R)-3-Hydroxyoctanoyl-[acyl-carrier-protein]:NADP+ oxidoreductase (EC 2.3.1.85, 2.3.1.86), encoded by NZ_CP072018_1_1170 or NZ_CP072018_1_254 or NZ_CP072018_1_751.
- R-3-hydroxypalmitoyl-acyl-carrierprotein- <-> H2O + (2E)-Hexadecenoyl-[acp] in the cytosol. (3R)-3-Hydroxypalmitoyl-[acyl-carrier-protein] hydro-lyase (EC 2.3.1.85, 2.3.1.86), encoded by NZ_CP072018_1_2299 or NZ_CP072018_1_254 or NZ_CP072018_1_751.
- H+ + NADPH + (2E)-Hexadecenoyl-[acp] -> NADP + hexadecanoyl-acp in the cytosol. Hexadecanoyl-[acyl-carrier protein:malonyl-CoA C-acyltransferase(decarboxylating, oxoacyl- and enoyl-reducing and thioester-hydrolysing) (EC 2.3.1.85, 2.3.1.86), encoded by NZ_CP072018_1_101 or NZ_CP072018_1_254 or NZ_CP072018_1_751.
- H+ + NADPH + (2E)-Hexadecenoyl-[acp] <-> NADP + Palmitoyl-ACP in the cytosol. trans hexadecenoyl-[acp] reductase (NADPH, B-specific) (EC 1.3.1.10, 1.3.1.104, 1.3.1.39), encoded by NZ_CP072018_1_101.
- H+ + Malonyl-acyl-carrierprotein- + Palmitoyl-ACP -> CO2 + ACP + 3-Oxooctadecanoyl-[acyl-carrier protein] in the cytosol. 3-oxoacyl-[acyl-carrier-protein] synthase (n-C18:0) (EC 2.3.1.179, 2.3.1.41), encoded by NZ_CP072018_1_424.
- H+ + NADPH + 3-Oxooctadecanoyl-[acyl-carrier protein] <-> NADP + R-3-Hydroxyoctadecanoyl-acyl-carrierprotein- in the cytosol. 3-oxoacyl-[acyl-carrier-protein] reductase (n-C18:0) (EC 1.1.1.100), encoded by NZ_CP072018_1_1170.
- R-3-Hydroxyoctadecanoyl-acyl-carrierprotein- -> H2O + trans-octadec-2-enoyl-[acyl-carrier protein] in the cytosol. 3-hydroxyacyl-[acyl-carrier-protein] dehydratase (n-C18:0) (EC 4.2.1.59), encoded by NZ_CP072018_1_2299.
- (R)-3-Hydroxyoctanoyl-[acyl-carrier protein] -> H2O + (2E)-Octenoyl-[acp] in the cytosol. (3R)-3-Hydroxybutanoyl-[acyl-carrier-protein] hydro-lyase (EC 2.3.1.85, 2.3.1.86), encoded by NZ_CP072018_1_2299 or NZ_CP072018_1_254 or NZ_CP072018_1_751.
- H+ + NADPH + (2E)-Octenoyl-[acp] -> NADP + Octanoyl-ACP in the cytosol. Octanoyl-[acyl-carrier protein]:malonyl-CoA C-acyltransferase(decarboxylating, oxoacyl- and enoyl-reducing and thioester-hydrolysing) (EC 2.3.1.85, 2.3.1.86), encoded by NZ_CP072018_1_101 or NZ_CP072018_1_254 or NZ_CP072018_1_751.
- H+ + Octanoyl-ACP + Malonyl-acyl-carrierprotein- -> CO2 + 3-oxodecanoyl-acp + ACP in the cytosol. Octanoyl-[acyl-carrier protein]:malonyl-[acyl-carrier-protein] C-acyltransferase (decarboxylating) (EC 2.3.1.179, 2.3.1.41), encoded by NZ_CP072018_1_254 or NZ_CP072018_1_424 or NZ_CP072018_1_751.
- H+ + NADPH + 3-oxodecanoyl-acp -> NADP + (R)-3-Hydroxydecanoyl-[acyl-carrier protein] in the cytosol. (3R)-3-Hydroxydecanoyl-[acyl-carrier-protein]:NADP+ oxidoreductase (EC 2.3.1.85, 2.3.1.86), encoded by NZ_CP072018_1_1170 or NZ_CP072018_1_254 or NZ_CP072018_1_751.
- (R)-3-Hydroxydecanoyl-[acyl-carrier protein] <-> H2O + (2E)-Decenoyl-[acp] in the cytosol. (3R)-3-Hydroxybutanoyl-[acyl-carrier-protein] hydro-lyase (EC 2.3.1.85, 2.3.1.86), encoded by NZ_CP072018_1_2299 or NZ_CP072018_1_254 or NZ_CP072018_1_751.
- H+ + NADPH + (2E)-Decenoyl-[acp] -> NADP + Decanoyl-ACP in the cytosol. Decanoyl-[acyl-carrier protein]:malonyl-CoA C-acyltransferase(decarboxylating, oxoacyl- and enoyl-reducing and thioester-hydrolysing) (EC 2.3.1.85, 2.3.1.86), encoded by NZ_CP072018_1_101 or NZ_CP072018_1_254 or NZ_CP072018_1_751.
- H+ + Decanoyl-ACP + Malonyl-acyl-carrierprotein- -> CO2 + 3-oxododecanoyl-acp + ACP in the cytosol. Decanoyl-[acyl-carrier protein]:malonyl-[acyl-carrier-protein] C-acyltransferase (decarboxylating) (EC 2.3.1.179, 2.3.1.41), encoded by NZ_CP072018_1_254 or NZ_CP072018_1_424 or NZ_CP072018_1_751.
- NADP + D-3-Hydroxydodecanoyl-[acp] <-> H+ + NADPH + 3-oxododecanoyl-acp in the cytosol. (3R)-3-Hydroxydodecanoyl-[acyl-carrier-protein]:NADP+ oxidoreductase (EC 2.3.1.85, 2.3.1.86), encoded by NZ_CP072018_1_1170 or NZ_CP072018_1_254 or NZ_CP072018_1_751.
- H2O + Decanoyl-ACP -> H+ + ACP + Decanoate in the cytosol. fatty-acyl-ACP hydrolase (EC 3.1.2.14), no gene assigned.
- ATP + CoA + Decanoate -> PPi + H+ + AMP + Decanoyl-CoA in the cytosol. fatty-acid--CoA ligase (decanoate), peroxisomal (EC 6.2.1.2, 6.2.1.3), no gene assigned.
- H2O + Octanoyl-ACP -> H+ + ACP + octanoate in the cytosol. fatty-acyl-ACP hydrolase (EC 3.1.2.14), no gene assigned.
- ATP + CoA + octanoate -> PPi + H+ + AMP + Octanoyl-CoA in the cytosol. octanoyl-CoA ligase (EC 6.2.1.2, 6.2.1.3), no gene assigned.
- HMA <-> H2O + (2E)-Tetradecenoyl-[acp] in the cytosol. (3R)-3-Hydroxypalmitoyl-[acyl-carrier-protein] hydro-lyase (EC 2.3.1.85, 2.3.1.86), encoded by NZ_CP072018_1_2299 or NZ_CP072018_1_254 or NZ_CP072018_1_751.
- H+ + NADPH + (2E)-Tetradecenoyl-[acp] -> NADP + Myristoyl-ACP in the cytosol. Tetradecanoyl-[acyl-carrier protein]:malonyl-CoA C-acyltransferase(decarboxylating, oxoacyl- and enoyl-reducing and thioester-hydrolysing) (EC 2.3.1.85, 2.3.1.86), encoded by NZ_CP072018_1_101 or NZ_CP072018_1_254 or NZ_CP072018_1_751.
- H+ + Myristoyl-ACP + Malonyl-acyl-carrierprotein- -> CO2 + 3-oxohexadecanoyl-acp + ACP in the cytosol. Tetradecanoyl-[acyl-carrier protein]:malonyl-[acyl-carrier-protein] C-acyltransferase (decarboxylating) (EC 2.3.1.179, 2.3.1.41), encoded by NZ_CP072018_1_254 or NZ_CP072018_1_424 or NZ_CP072018_1_751.
- NADP + R-3-hydroxypalmitoyl-acyl-carrierprotein- <-> H+ + NADPH + 3-oxohexadecanoyl-acp in the cytosol. (3R)-3-Hydroxypalmitoyl-[acyl-carrier-protein]:NADP+ oxidoreductase (EC 2.3.1.85, 2.3.1.86), encoded by NZ_CP072018_1_1170 or NZ_CP072018_1_254 or NZ_CP072018_1_751.
- H2O + Myristoyl-ACP -> H+ + ACP + Myristic acid in the cytosol. fatty-acyl-ACP hydrolase (EC 3.1.2.14), no gene assigned.
- ATP + CoA + Myristic acid -> PPi + H+ + AMP + Myristoyl-CoA in the cytosol. acyl-coenzyme A ligase (EC 6.2.1.2, 6.2.1.3), no gene assigned.
- NADP + (R)-3-Hydroxybutanoyl-[acyl-carrier protein] <-> H+ + NADPH + Acetoacetyl-ACP in the cytosol. (3R)-3-Hydroxybutanoyl-[acyl-carrier protein]:NADP+ oxidoreductase (EC 2.3.1.85, 2.3.1.86), encoded by NZ_CP072018_1_1170 or NZ_CP072018_1_254 or NZ_CP072018_1_751.
- NADP + HMA <-> H+ + NADPH + 3-oxotetradecanoyl-acp in the cytosol. (3R)-3-Hydroxytetradecanoyl-[acyl-carrier-protein]:NADP+ oxidoreductase (EC 2.3.1.85, 2.3.1.86), encoded by NZ_CP072018_1_1170 or NZ_CP072018_1_254 or NZ_CP072018_1_751.
- H+ + Malonyl-acyl-carrierprotein- + Acetyl-ACP -> CO2 + Acetoacetyl-ACP + ACP in the cytosol. Acyl-[acyl-carrier-protein]:malonyl-[acyl-carrier-protein] C-acyltransferase (decarboxylating) (EC 2.3.1.179, 2.3.1.41), encoded by NZ_CP072018_1_254 or NZ_CP072018_1_424 or NZ_CP072018_1_751.
- H+ + NADPH + (2E)-Dodecenoyl-[acp] -> NADP + Dodecanoyl-ACP in the cytosol. Dodecanoyl-[acyl-carrier protein]: malonyl-CoA C-acyltransferase(decarboxylating, oxoacyl- and enoyl-reducing and thioester-hydrolysing) (EC 2.3.1.85, 2.3.1.86), encoded by NZ_CP072018_1_101 or NZ_CP072018_1_254 or NZ_CP072018_1_751.
- H+ + Dodecanoyl-ACP + Malonyl-acyl-carrierprotein- -> CO2 + 3-oxotetradecanoyl-acp + ACP in the cytosol. dodecanoyl-[acyl-carrier-protein]:malonyl-[acyl-carrier-protein] C-acyltransferase (decarboxylating) (EC 2.3.1.179, 2.3.1.41), encoded by NZ_CP072018_1_254 or NZ_CP072018_1_424 or NZ_CP072018_1_751.
- H2O + Dodecanoyl-ACP -> H+ + ACP + ddca in the cytosol. Dodecanoyl-[acyl-carrier-protein] hydrolase (EC 3.1.2.21), encoded by NZ_CP072018_1_1264 or NZ_CP072018_1_640 or NZ_CP072018_1_909.
- ATP + CoA + ddca -> PPi + H+ + AMP + Lauroyl-CoA in the cytosol. acyl-coenzyme A ligase (EC 6.2.1.2, 6.2.1.3), no gene assigned.
- H+ + NADPH + 4-methyl-3-oxo-hexanoyl-ACP <-> NADP + 4-methyl-3-hydroxy-hexanoyl-ACP in the cytosol. 4-methyl-3-oxo-hexanoyl-ACP:NADP+ oxidoreductase (EC 1.1.1.100), encoded by NZ_CP072018_1_1170.
- H+ + NADPH + 6-methyl-3-oxo-octanoyl-ACP <-> NADP + 6-methyl-3-hydroxy-octanoyl-ACP in the cytosol. 6-methyl-3-oxo-octanoyl-ACP:NADP+ oxidoreductase (EC 1.1.1.100), encoded by NZ_CP072018_1_1170.
- H+ + NADPH + 8-methyl-3-oxo-decanoyl-ACP <-> NADP + 8-methyl-3-hydroxy-decanoyl-ACP in the cytosol. 8-methyl-3-oxo-decanoyl-ACP:NADP+ oxidoreductase (EC 1.1.1.100), encoded by NZ_CP072018_1_1170.
- H+ + NADPH + 10-methyl-3-oxo-dodecanoyl-ACP <-> NADP + 10-methyl-3-hydroxy-dodecanoyl-ACP in the cytosol. 10-methyl-3-oxo-dodecanoyl-ACP:NADP+ oxidoreductase (EC 1.1.1.100), encoded by NZ_CP072018_1_1170.
- H+ + NADPH + 12-methyl-3-oxo-tetra-decanoyl-ACP <-> NADP + 12-methyl-3-hydroxy-tetra-decanoyl-ACP in the cytosol. 12-methyl-3-oxo-tetra-decanoyl-ACP:NADP+ oxidoreductase (EC 1.1.1.100), encoded by NZ_CP072018_1_1170.
- H+ + NADPH + 14-methyl-3-oxo-hexa-decanoyl-ACP <-> NADP + 14-methyl-3-hydroxy-hexa-decanoyl-ACP in the cytosol. 14-methyl-3-oxo-hexa-decanoyl-ACP:NADP+ oxidoreductase (EC 1.1.1.100), encoded by NZ_CP072018_1_1170.
- H+ + NADPH + 5-methyl-3-oxo-hexanoyl-ACP <-> NADP + 5-methyl-3-hydroxy-hexanoyl-ACP in the cytosol. 5-methyl-3-oxo-hexanoyl-ACP:NADP+ oxidoreductase (EC 1.1.1.100), encoded by NZ_CP072018_1_1170.
- H+ + NADPH + 7-methyl-3-oxo-octanoyl-ACP <-> NADP + 7-methyl-3-hydroxy-octanoyl-ACP in the cytosol. 7-methyl-3-oxo-octanoyl-ACP:NADP+ oxidoreductase (EC 1.1.1.100), encoded by NZ_CP072018_1_1170.
- H+ + NADPH + 9-methyl-3-oxo-decanoyl-ACP <-> NADP + 9-methyl-3-hydroxy-decanoyl-ACP in the cytosol. 9-methyl-3-oxo-decanoyl-ACP:NADP+ oxidoreductase (EC 1.1.1.100), encoded by NZ_CP072018_1_1170.
- H+ + NADPH + 11-methyl-3-oxo-dodecanoyl-ACP <-> NADP + 11-methyl-3-hydroxy-dodecanoyl-ACP in the cytosol. 11-methyl-3-oxo-dodecanoyl-ACP:NADP+ oxidoreductase (EC 1.1.1.100), encoded by NZ_CP072018_1_1170.
- H+ + NADPH + 13-methyl-3-oxo-tetra-decanoyl-ACP <-> NADP + 13-methyl-3-hydroxy-tetra-decanoyl-ACP in the cytosol. 13-methyl-3-oxo-tetra-decanoyl-ACP:NADP+ oxidoreductase (EC 1.1.1.100), encoded by NZ_CP072018_1_1170.
- H+ + NADPH + 15-methyl-3-oxo-hexa-decanoyl-ACP <-> NADP + 15-methyl-3-hydroxy-hexa-decanoyl-ACP in the cytosol. 15-methyl-3-oxo-hexa-decanoyl-ACP:NADP+ oxidoreductase (EC 1.1.1.100), encoded by NZ_CP072018_1_1170.
- H+ + NADPH + 4-methyl-3-oxo-pentanoyl-ACP <-> NADP + 4-methyl-3-hydroxy-pentanoyl-ACP in the cytosol. 4-methyl-3-oxo-pentanoyl-ACP:NADP+ oxidoreductase (EC 1.1.1.100), encoded by NZ_CP072018_1_1170.
- H+ + NADPH + 6-methyl-3-oxo-heptanoyl-ACP <-> NADP + 6-methyl-3-hydroxy-heptanoyl-ACP in the cytosol. 6-methyl-3-oxo-heptanoyl-ACP:NADP+ oxidoreductase (EC 1.1.1.100), encoded by NZ_CP072018_1_1170.
- H+ + NADPH + 8-methyl-3-oxo-nonanoyl-ACP <-> NADP + 8-methyl-3-hydroxy-nonanoyl-ACP in the cytosol. 8-methyl-3-oxo-nonanoyl-ACP:NADP+ oxidoreductase (EC 1.1.1.100), encoded by NZ_CP072018_1_1170.
- H+ + NADPH + 10-methyl-3-oxo-undecanoyl-ACP <-> NADP + 10-methyl-3-hydroxy-undecanoyl-ACP in the cytosol. 10-methyl-3-oxo-undecanoyl-ACP:NADP+ oxidoreductase (EC 1.1.1.100), encoded by NZ_CP072018_1_1170.
- H+ + NADPH + 12-methyl-3-oxo-tridecanoyl-ACP <-> NADP + 12-methyl-3-hydroxy-tridecanoyl-ACP in the cytosol. 12-methyl-3-oxo-tridecanoyl-ACP:NADP+ oxidoreductase (EC 1.1.1.100), encoded by NZ_CP072018_1_1170.
- H+ + NADPH + 14-methyl-3-oxo-pentadecanoyl-ACP <-> NADP + 14-methyl-3-hydroxy-pentadecanoyl-ACP in the cytosol. 14-methyl-3-oxo-pentadecanoyl-ACP:NADP+ oxidoreductase (EC 1.1.1.100), encoded by NZ_CP072018_1_1170.
- H+ + NADPH + 3-Oxooctodecanoyl-ACP <-> NADP + 3-Hydroxyoctodecanoyl-ACP in the cytosol. 3-Hydroxyoctodecanoyl-ACP:NADP+ oxidoreductase (EC 1.1.1.100), encoded by NZ_CP072018_1_1170.
- H+ + NADPH + trans-2,3-Dehydroacyl-[acyl-carrier protein] -> NADP + Acyl-[acyl-carrier protein] in the cytosol. Acyl-[acyl-carrier protein]:NADP+ oxidoreductase (A-specific) (EC 1.3.1.10, 1.3.1.104, 1.3.1.39), encoded by NZ_CP072018_1_101.
- R-3-hydroxypalmitoyl-acyl-carrierprotein- <-> H2O + 2-Hexadecenoyl-[acyl-carrier protein] in the cytosol. (3R)-3-Hydroxypalmitoyl-[acyl-carrier protein] hydro-lyase (EC 4.2.1.59), encoded by NZ_CP072018_1_2299.
- H+ + Malonyl-acyl-carrierprotein- + cis-dec-3-enoyl-[acyl-carrier protein] -> CO2 + ACP + 3-oxo-cis-dodec-5-enoyl-[acyl-carrier protein] in the cytosol. 3-oxoacyl-[acyl-carrier-protein] synthase (n-C12:1) (EC 2.3.1.179, 2.3.1.41), encoded by NZ_CP072018_1_424.
- H+ + NADPH + 3-oxo-cis-dodec-5-enoyl-[acyl-carrier protein] <-> NADP + (R)-3-hydroxy-cis-dodec-5-enoyl-[acyl-carrier protein] in the cytosol. 3-oxoacyl-[acyl-carrier-protein] reductase (n-C12:1) (EC 1.1.1.100), encoded by NZ_CP072018_1_1170.
- (R)-3-hydroxy-cis-dodec-5-enoyl-[acyl-carrier protein] -> H2O + trans-3-cis-5-dodecenoyl-[acyl-carrier protein] in the cytosol. 3-hydroxyacyl-[acyl-carrier-protein] dehydratase (n-C12:1) (EC 4.2.1.59), encoded by NZ_CP072018_1_2299.
- H+ + NADPH + trans-3-cis-5-dodecenoyl-[acyl-carrier protein] <-> NADP + cis-dodec-5-enoyl-[acyl-carrier protein] in the cytosol. enoyl-[acyl-carrier-protein] reductase (NADPH) (n-C12:1) (EC 1.3.1.10, 1.3.1.104, 1.3.1.39), encoded by NZ_CP072018_1_101.
- H+ + Malonyl-acyl-carrierprotein- + cis-dodec-5-enoyl-[acyl-carrier protein] -> CO2 + ACP + 3-oxo-cis-myristol-7-eoyl-[acyl-carrier protein] in the cytosol. 3-oxoacyl-[acyl-carrier-protein] synthase (n-C14:1) (EC 2.3.1.179, 2.3.1.41), encoded by NZ_CP072018_1_424.
- H+ + NADPH + 3-oxo-cis-myristol-7-eoyl-[acyl-carrier protein] <-> NADP + (R)-3-hydroxy-cis-myristol-7-eoyl-[acyl-carrier protein] in the cytosol. 3-oxoacyl-[acyl-carrier-protein] reductase (n-C14:1) (EC 1.1.1.100), encoded by NZ_CP072018_1_1170.
- (R)-3-hydroxy-cis-myristol-7-eoyl-[acyl-carrier protein] -> H2O + trans-3-cis-7-myristoleoyl-[acyl-carrier protein] in the cytosol. 3-hydroxyacyl-[acyl-carrier-protein] dehydratase (n-C14:1) (EC 4.2.1.59), encoded by NZ_CP072018_1_2299.
- H+ + NADPH + trans-3-cis-7-myristoleoyl-[acyl-carrier protein] <-> NADP + Tetradecenoyl-ACP in the cytosol. enoyl-[acyl-carrier-protein] reductase (NADPH) (n-C14:1) (EC 1.3.1.10, 1.3.1.104, 1.3.1.39), encoded by NZ_CP072018_1_101.
- H+ + Malonyl-acyl-carrierprotein- + Tetradecenoyl-ACP -> CO2 + ACP + 3-oxo-cis-palm-9-eoyl-[acyl-carrier protein] in the cytosol. 3-oxoacyl-[acyl-carrier-protein] synthase (n-C16:1) (EC 2.3.1.179, 2.3.1.41), encoded by NZ_CP072018_1_424.
- H+ + NADPH + 3-oxo-cis-palm-9-eoyl-[acyl-carrier protein] <-> NADP + (R)-3-hydroxy-cis-palm-9-eoyl-[acyl-carrier protein] in the cytosol. 3-oxoacyl-[acyl-carrier-protein] reductase (n-C16:1) (EC 1.1.1.100), encoded by NZ_CP072018_1_1170.
- (R)-3-hydroxy-cis-palm-9-eoyl-[acyl-carrier protein] -> H2O + trans-3-cis-9-palmitoleoyl-[acyl-carrier protein] in the cytosol. 3-hydroxyacyl-[acyl-carrier-protein] dehydratase (n-C16:1) (EC 4.2.1.59), encoded by NZ_CP072018_1_2299.
- H+ + NADPH + trans-3-cis-9-palmitoleoyl-[acyl-carrier protein] <-> NADP + Hexadecenoyl-ACP in the cytosol. enoyl-[acyl-carrier-protein] reductase (NADPH) (n-C16:1) (EC 1.3.1.10, 1.3.1.104, 1.3.1.39), encoded by NZ_CP072018_1_101.
- H+ + Malonyl-acyl-carrierprotein- + Hexadecenoyl-ACP -> CO2 + ACP + 3-oxo-cis-vacc-11-enoyl-[acyl-carrier protein] in the cytosol. 3-oxoacyl-[acyl-carrier-protein] synthase (n-C18:1) (EC 2.3.1.179, 2.3.1.41), encoded by NZ_CP072018_1_424.
- H+ + NADPH + 3-oxo-cis-vacc-11-enoyl-[acyl-carrier protein] <-> NADP + (R)-3-hydroxy-cis-vacc-11-enoyl-[acyl-carrier protein] in the cytosol. 3-oxoacyl-[acyl-carrier-protein] reductase (n-C18:1) (EC 1.1.1.100), encoded by NZ_CP072018_1_1170.
- (R)-3-hydroxy-cis-vacc-11-enoyl-[acyl-carrier protein] -> H2O + trans-3-cis-11-vacceoyl-[acyl-carrier protein] in the cytosol. 3-hydroxyacyl-[acyl-carrier-protein] dehydratase (n-C18:1) (EC 4.2.1.59), encoded by NZ_CP072018_1_2299.
- H+ + NADPH + trans-3-cis-11-vacceoyl-[acyl-carrier protein] <-> NADP + Octadecenoyl-ACP in the cytosol. enoyl-[acyl-carrier-protein] reductase (NADPH) (n-C18:1) (EC 1.3.1.10, 1.3.1.104, 1.3.1.39), encoded by NZ_CP072018_1_101.
- ATP [cytosol] + CoA [cytosol] + H+ [extracellular space] + Decanoate [extracellular space] -> PPi [cytosol] + 2 H+ [cytosol] + AMP [cytosol] + Decanoyl-CoA [cytosol]. fatty-acid-CoA ligase (decanoate transport via vectoral Co-A coupling) (EC 6.2.1.2, 6.2.1.3), no gene assigned.
- ATP [cytosol] + CoA [cytosol] + H+ [extracellular space] + ddca [extracellular space] -> PPi [cytosol] + 2 H+ [cytosol] + AMP [cytosol] + Lauroyl-CoA [cytosol]. fatty-acid-CoA ligase (dodecanoate transport via vectoral Co-A coupling) (EC 6.2.1.2, 6.2.1.3), no gene assigned.
- ATP [cytosol] + CoA [cytosol] + H+ [extracellular space] + Myristic acid [extracellular space] -> PPi [cytosol] + 2 H+ [cytosol] + AMP [cytosol] + Myristoyl-CoA [cytosol]. fatty-acid-CoA ligase (tetradecanoate transport via vectoral Co-A coupling) (EC 6.2.1.2, 6.2.1.3), no gene assigned.
- ATP [cytosol] + CoA [cytosol] + H+ [extracellular space] + tetradecenoate [extracellular space] -> PPi [cytosol] + H+ [cytosol] + AMP [cytosol] + Tetradecenoyl-CoA [cytosol]. fatty-acid-CoA ligase (tetradecenoate transport via vectoral Co-A coupling) (EC 6.2.1.2, 6.2.1.3), no gene assigned.
- ATP [cytosol] + CoA [cytosol] + H+ [extracellular space] + Palmitate [extracellular space] -> PPi [cytosol] + 2 H+ [cytosol] + AMP [cytosol] + Palmitoyl-CoA [cytosol]. fatty-acid-CoA ligase (hexadecanoate transport via vectoral Co-A coupling) (EC 6.2.1.2, 6.2.1.3), no gene assigned.
- ATP [cytosol] + CoA [cytosol] + H+ [extracellular space] + hexadecenoate [extracellular space] -> PPi [cytosol] + H+ [cytosol] + AMP [cytosol] + Hexadecenoyl-CoA [cytosol]. fatty-acid-CoA ligase (hexadecenoate transport via vectoral Co-A coupling) (EC 6.2.1.2, 6.2.1.3), no gene assigned.
- ATP [cytosol] + CoA [cytosol] + H+ [extracellular space] + ocdca [extracellular space] -> PPi [cytosol] + 2 H+ [cytosol] + AMP [cytosol] + strcoa [cytosol]. fatty-acid-CoA ligase (octadecanoate transport via vectoral Co-A coupling) (EC 6.2.1.2, 6.2.1.3), no gene assigned.
- ATP [cytosol] + CoA [cytosol] + H+ [extracellular space] + octadecenoate [extracellular space] -> PPi [cytosol] + H+ [cytosol] + AMP [cytosol] + Octadecenoyl-CoA [cytosol]. fatty-acid-CoA ligase (octadecenoate transport via vectoral Co-A coupling) (EC 6.2.1.2, 6.2.1.3), no gene assigned.
- ATP [cytosol] + CoA [cytosol] + H+ [extracellular space] + Hexanoate [extracellular space] -> PPi [cytosol] + 2 H+ [cytosol] + AMP [cytosol] + Hexanoyl-CoA [cytosol]. fatty-acid-CoA ligase (hexanoate transport via vectoral Co-A coupling) (EC 6.2.1.2, 6.2.1.3), no gene assigned.
- ATP [cytosol] + CoA [cytosol] + H+ [extracellular space] + octanoate [extracellular space] -> PPi [cytosol] + 2 H+ [cytosol] + AMP [cytosol] + Octanoyl-CoA [cytosol]. fatty-acid-CoA ligase (octanoate transport via vectoral Co-A coupling) (EC 6.2.1.2, 6.2.1.3), no gene assigned.
- ATP + CoA + octadecynoate -> PPi + AMP + Octadecynoyl-CoA in the cytosol. fatty-acid--CoA ligase (octadecynoate) (EC 6.2.1.2, 6.2.1.3), no gene assigned.
- H2O + Octadecanoyl-ACP -> H+ + ACP + ocdca in the cytosol. fatty-acyl-ACP hydrolase (EC 3.1.2.14), no gene assigned.
- ATP + CoA + ocdca -> PPi + H+ + AMP + strcoa in the cytosol. acyl-coenzyme A ligase (EC 6.2.1.2, 6.2.1.3), no gene assigned.
- ATP + CoA + Fatty acid (Iso-C16:1) <-> PPi + H+ + AMP + Iso-C16:1 CoA in the cytosol. fatty-acid--CoA ligase (Iso-C16:1) (EC 6.2.1.2, 6.2.1.3), no gene assigned.
- ATP + CoA + Fatty acid (Anteiso-C17:1) <-> PPi + H+ + AMP + Anteiso-C17:1 CoA in the cytosol. fatty-acid--CoA ligase (anteiso-C17:1) (EC 6.2.1.2, 6.2.1.3), no gene assigned.
- ATP + CoA + Fatty acid (Iso-C17:1) <-> PPi + H+ + AMP + Iso-C17:1 CoA in the cytosol. fatty-acid--CoA ligase (Iso-C17:1) (EC 6.2.1.2, 6.2.1.3), no gene assigned.
- ATP + CoA + fa1 -> PPi + AMP + Iso-C14:0 CoA in the cytosol. fatty-acid--CoA ligase (Iso-C14:0) (EC 6.2.1.2, 6.2.1.3), no gene assigned.
- ATP + CoA + fa4 -> PPi + AMP + Anteiso-C15:0 CoA in the cytosol. fatty-acid--CoA ligase (anteiso-C15:0) (EC 6.2.1.2, 6.2.1.3), no gene assigned.
- ATP + CoA + fa3 -> PPi + AMP + Iso-C15:0 CoA in the cytosol. fatty-acid--CoA ligase (Iso-C15:0) (EC 6.2.1.2, 6.2.1.3), no gene assigned.
- ATP + CoA + fa6 -> PPi + AMP + Iso-C16:0 CoA in the cytosol. fatty-acid--CoA ligase (Iso-C16:0) (EC 6.2.1.2, 6.2.1.3), no gene assigned.
- ATP + CoA + fa11 -> PPi + AMP + Iso-C17:0 CoA in the cytosol. fatty-acid--CoA ligase (Iso-C17:0) (EC 6.2.1.2, 6.2.1.3), no gene assigned.
- ATP + CoA + Oleate -> PPi + H+ + AMP + cis-octadec-9-enoyl-coa in the cytosol. acyl coa transferase (c18:1(c9)) (EC 6.2.1.2, 6.2.1.3), no gene assigned.
- 12 H+ + 8 NADPH + 4 Malonyl-acyl-carrierprotein- + Iso-C6:0 ACP -> 4 H2O + 4 CO2 + 8 NADP + 4 ACP + Iso-C14:0 ACP in the cytosol. b-ketoacyl synthetase (Iso-C14:0) (EC 2.3.1.179, 2.3.1.41), encoded by NZ_CP072018_1_424.
- 12 H+ + 8 NADPH + 4 Malonyl-acyl-carrierprotein- + Iso-C7:0 ACP -> 4 H2O + 4 CO2 + 8 NADP + 4 ACP + iso-C15:0 ACP in the cytosol. b-ketoacyl synthetase (Iso-C15:0) (EC 2.3.1.179, 2.3.1.41), encoded by NZ_CP072018_1_424.
- 15 H+ + 10 NADPH + 5 Malonyl-acyl-carrierprotein- + Fatty Acid (n-C5:0 ACP) -> 5 H2O + 5 CO2 + 10 NADP + 5 ACP + pentadecanoyl-ACP (n-C15:0ACP) in the cytosol. b-ketoacyl synthetase (C15:0) (EC 2.3.1.179, 2.3.1.41), encoded by NZ_CP072018_1_424.
- 15 H+ + 10 NADPH + 5 Malonyl-acyl-carrierprotein- + Iso-C6:0 ACP -> 5 H2O + 5 CO2 + 10 NADP + 5 ACP + Iso-C16:0 ACP in the cytosol. b-ketoacyl synthetase (Iso-C16:0) (EC 2.3.1.179, 2.3.1.41), encoded by NZ_CP072018_1_424.
- 18 H+ + 12 NADPH + 6 Malonyl-acyl-carrierprotein- + Fatty Acid (n-C5:0 ACP) -> 6 H2O + 6 CO2 + 12 NADP + 6 ACP + heptadecanoyl-ACP (n-C17:0ACP) in the cytosol. b-ketoacyl synthetase (C17:0) (EC 2.3.1.179, 2.3.1.41), encoded by NZ_CP072018_1_424.
- H2O + Stearoyl-[acyl-carrier protein] -> H+ + ACP + ocdca in the cytosol. RXN-9548 (EC 3.1.2.14), no gene assigned.

Subsystem: PWY-8279